Alanine and aspartate metabolism in Enterococcus faecalis FA2 2
Subsystem of AGORA2 Enterococcus faecalis FA2 2, a genome-scale metabolic model of Enterococcus faecalis FA2 2, version 2.01. It holds 6 reactions and 8 genes.

- L-alanine + glyoxylate → Glycine + Pyruvate in the cytosol. Alanine glyoxylate aminotransferase (irreversible) (EC 2.6.1.44), encoded by UCI_RS07370 and UCI_RS07370. MetaNetX MNXR574.
- L-alanine ⇌ D-alanine in the cytosol. Alanine Racemase (EC 5.1.1.1), encoded by 1158622.3.1084.peg. Rhea 20252; KEGG R00401; MetaNetX MNXR95693.
- 2 D-alanine + ATP → ADP + D-Alanyl-D-alanine + H+ + phosphate in the cytosol. D-alanine--D-alanine ligase (EC 6.3.2.4), no gene assigned. MetaNetX MNXR614.
- N(omega)-(L-Arginino)succinate ⇌ L-arginine + Fumarate in the cytosol. Argininosuccinate Lyase (EC 4.3.2.1), encoded by 1158622.3.2360_25.peg. Rhea 24023; KEGG R01086; MetaNetX MNXR95948.
- L-asparagine + H2O → L-aspartate + Ammonium in the cytosol. L-Asparagine Amidohydrolase / Cyanoamino Acid Metabolism / Nitrogen Metabolism Ec:3.5.1.1 Ec:3.5.1.38, encoded by 1158622.3.1392_15.peg. MetaNetX MNXR81754.
- 2-Oxoglutarate + L-aspartate ⇌ L-glutamate + Oxaloacetate in the cytosol. Aspartate Transaminase (EC 2.6.1.1), encoded by 1158622.3.1129.peg or 1158622.3.149.peg or 1158622.3.2370.peg or 1158622.3.492.peg. Rhea 21827; KEGG R00355; MetaNetX MNXR96079.